A KEGG organism pathway
Organism: Halorarum salinum (Prokaryotes > Archaea > Methanobacteriota > Halorarum)
The steps and any description are KEGG's general ones. This genome's genes are matched to them by orthology.
Only part of this genome's gene assignments is listed here. (part 1 of 2)

Reaction sequence 1:
1) 5-Amino-6-(1-D-ribitylamino)uracil <=> 5-Amino-5-(4-hydroxybenzyl)-6-(D-ribitylimino)-5,6-dihydrouracil. 5-Amino-6-(1-D-ribitylamino)uracil + L-Tyrosine + S-Adenosyl-L-methionine <=> 5-Amino-5-(4-hydroxybenzyl)-6-(D-ribitylimino)-5,6-dihydrouracil + Iminoglycine + L-Methionine + 5'-Deoxyadenosine (R12161, EC 2.5.1.147). Catalysed by 5-amino-6-(D-ribitylamino)uracil---L-tyrosine 4-hydroxyphenyl transferase: cofH (HUG12_06420).
2) 5-Amino-5-(4-hydroxybenzyl)-6-(D-ribitylimino)-5,6-dihydrouracil <=> 7,8-Didemethyl-8-hydroxy-5-deazariboflavin. 5-Amino-5-(4-hydroxybenzyl)-6-(D-ribitylimino)-5,6-dihydrouracil + S-Adenosyl-L-methionine <=> 7,8-Didemethyl-8-hydroxy-5-deazariboflavin + Ammonia + L-Methionine + 5'-Deoxyadenosine (R12162, EC 4.3.1.32). Catalysed by 7,8-didemethyl-8-hydroxy-5-deazariboflavin synthase: cofG (HUG12_07185).
3) New starting compound: (2S)-2-Phospholactate <=> (2S)-Lactyl-2-diphospho-5'-guanosine. (2S)-2-Phospholactate + GTP <=> (2S)-Lactyl-2-diphospho-5'-guanosine + Diphosphate (R09397, EC 2.7.7.68). Catalysed by 2-phospho-L-lactate/phosphoenolpyruvate guanylyltransferase: cofC (HUG12_07215).
4) (2S)-Lactyl-2-diphospho-5'-guanosine + 7,8-Didemethyl-8-hydroxy-5-deazariboflavin <=> Coenzyme F420-0. 7,8-Didemethyl-8-hydroxy-5-deazariboflavin + (2S)-Lactyl-2-diphospho-5'-guanosine <=> Coenzyme F420-0 + GMP (R09398, EC 2.7.8.28). Catalysed by LPPG:FO 2-phospho-L-lactate transferase: HUG12_13710.
5) Coenzyme F420-0 <=> Coenzyme F420-1. Coenzyme F420-0 + GTP + L-Glutamate <=> Coenzyme F420-1 + GDP + Orthophosphate (R09399, EC 6.3.2.31). Catalysed by coenzyme F420-0:L-glutamate ligase / coenzyme F420-1:gamma-L-glutamate ligase: HUG12_05615.
6) Coenzyme F420-1 <=> Coenzyme F420. Coenzyme F420-1 + GTP + L-Glutamate <=> Coenzyme F420 + GDP + Orthophosphate (R09400, EC 6.3.2.34). Catalysed by coenzyme F420-0:L-glutamate ligase / coenzyme F420-1:gamma-L-glutamate ligase: HUG12_05615.

Reaction sequence 2:
1) Phosphoenolpyruvate + CO2 <=> Oxaloacetate. Orthophosphate + Oxaloacetate <=> H2O + Phosphoenolpyruvate + CO2 (R00345, EC 4.1.1.31). Catalysed by phosphoenolpyruvate carboxylase: HUG12_07365.
2) Oxaloacetate <=> (S)-Malate. (S)-Malate + NAD+ <=> Oxaloacetate + NADH + H+ (R00342, EC 1.1.1.37). Catalysed by malate dehydrogenase: HUG12_03180, HUG12_08240.

Reaction sequence 3 (genes listed for only part of it):
1) Acetyl-CoA <=> Pyruvate. 2 Reduced ferredoxin + Acetyl-CoA + CO2 + 2 H+ <=> 2 Oxidized ferredoxin + Pyruvate + CoA (R01196, EC 1.2.7.1, 1.2.7.11). Catalysed by pyruvate ferredoxin oxidoreductase alpha subunit: HUG12_11140; pyruvate ferredoxin oxidoreductase beta subunit: HUG12_11135; 2-oxoglutarate/2-oxoacid ferredoxin oxidoreductase subunit alpha: HUG12_18190; 2-oxoglutarate/2-oxoacid ferredoxin oxidoreductase subunit beta: HUG12_18185.
2) Pyruvate <=> Phosphoenolpyruvate. ATP + Pyruvate + H2O <=> AMP + Phosphoenolpyruvate + Orthophosphate (R00199, EC 2.7.9.2). Catalysed by pyruvate, water dikinase: ppsA (HUG12_09050), ppsA (HUG12_15065).
3) Phosphoenolpyruvate <=> Oxaloacetate. Reaction R00345 (HUG12_07365), as in step 1 of reaction sequence 2.
4) Oxaloacetate <=> (S)-Malate. Reaction R00342 (HUG12_03180, HUG12_08240), as in step 2 of reaction sequence 2.
5) (S)-Malate <=> Fumarate. (S)-Malate <=> Fumarate + H2O (R01082, EC 4.2.1.2). Catalysed by fumarate hydratase, class II: HUG12_12850.
6) Fumarate <=> Succinate. Quinone + Succinate <=> Hydroquinone + Fumarate (R02164, EC 1.3.5.1). Catalysed by succinate dehydrogenase flavoprotein subunit: HUG12_12180; succinate dehydrogenase iron-sulfur subunit: HUG12_12175; succinate dehydrogenase cytochrome b subunit: sdhC (HUG12_12165); succinate dehydrogenase membrane anchor subunit: HUG12_12170.
7) Succinate <=> Succinyl-CoA. ATP + Succinate + CoA <=> ADP + Orthophosphate + Succinyl-CoA (R00405, EC 6.2.1.5). Catalysed by succinyl-CoA synthetase alpha subunit: sucD (HUG12_07465); succinyl-CoA synthetase beta subunit: sucC (HUG12_07470).
8) Succinyl-CoA <=> Succinate semialdehyde. Reaction R09280.
9) Succinate semialdehyde <=> 4-Hydroxybutanoic acid. Reaction R09281.
10) 4-Hydroxybutanoic acid <=> 4-Hydroxybutyryl-CoA. Reaction R09279.
11) 4-Hydroxybutyryl-CoA <=> Crotonoyl-CoA. Reaction R10782.
12) Crotonoyl-CoA <=> (S)-3-Hydroxybutanoyl-CoA. (S)-3-Hydroxybutanoyl-CoA <=> Crotonoyl-CoA + H2O (R03026, EC 4.2.1.17). Catalysed by enoyl-CoA hydratase / 3-hydroxyacyl-CoA dehydrogenase: HUG12_12135.
13) (S)-3-Hydroxybutanoyl-CoA <=> Acetoacetyl-CoA. (S)-3-Hydroxybutanoyl-CoA + NAD+ <=> Acetoacetyl-CoA + NADH + H+ (R01975, EC 1.1.1.35). Catalysed by enoyl-CoA hydratase / 3-hydroxyacyl-CoA dehydrogenase: HUG12_12135.
14) Acetoacetyl-CoA <=> Acetyl-CoA. 2 Acetyl-CoA <=> CoA + Acetoacetyl-CoA (R00238, EC 2.3.1.16, 2.3.1.9). Catalysed by acetyl-CoA C-acetyltransferase: HUG12_13440, HUG12_17630, HUG12_19855, HUG12_20205; acetyl-CoA acyltransferase: HUG12_05785.

Reaction sequence 4 (genes listed for only part of it):
1) Acetyl-CoA <=> Pyruvate. Reaction R01196 (HUG12_11140, HUG12_11135, HUG12_18190, HUG12_18185), as in step 1 of reaction sequence 3.
2) Pyruvate <=> Phosphoenolpyruvate. Reaction R00199 (ppsA), as in step 2 of reaction sequence 3.
3) Phosphoenolpyruvate <=> Oxaloacetate. Reaction R00345 (HUG12_07365), as in step 1 of reaction sequence 2.
4) Oxaloacetate <=> (S)-Malate. Reaction R00342 (HUG12_03180, HUG12_08240), as in step 2 of reaction sequence 2.
5) (S)-Malate <=> Fumarate. Reaction R01082 (HUG12_12850), as in step 5 of reaction sequence 3.
6) Fumarate <=> Succinate. Reaction R02164 (HUG12_12180, HUG12_12175, sdhC, HUG12_12170), as in step 6 of reaction sequence 3.
7) Succinate <=> Succinyl-CoA. Reaction R00405 (sucD, sucC), as in step 7 of reaction sequence 3.
8) Succinyl-CoA <=> 2-Oxoglutarate. 2 Reduced ferredoxin + Succinyl-CoA + CO2 + 2 H+ <=> 2 Oxidized ferredoxin + 2-Oxoglutarate + CoA (R01197, EC 1.2.7.11, 1.2.7.3). Catalysed by 2-oxoglutarate/2-oxoacid ferredoxin oxidoreductase subunit alpha: HUG12_18190; 2-oxoglutarate/2-oxoacid ferredoxin oxidoreductase subunit beta: HUG12_18185.
9) 2-Oxoglutarate <=> Isocitrate. Isocitrate + NADP+ <=> 2-Oxoglutarate + CO2 + NADPH + H+ (R00267, EC 1.1.1.42). Catalysed by isocitrate dehydrogenase: icd (HUG12_15820).
10) Isocitrate <=> cis-Aconitate. Reaction R01900.
11) cis-Aconitate <=> Citrate. Reaction R01325.
12) Citrate <=> (3S)-Citryl-CoA. Reaction R01322.
13) (3S)-Citryl-CoA <=> Oxaloacetate + Acetyl-CoA. Reaction R00354.

Reaction sequence 5 (genes listed for only part of it):
1) Glycine <=> L-Serine. 5,10-Methylenetetrahydrofolate + Glycine + H2O <=> Tetrahydrofolate + L-Serine (R00945, EC 2.1.2.1). Catalysed by glycine hydroxymethyltransferase: HUG12_13355.
2) L-Serine <=> Hydroxypyruvate. L-Serine + Glyoxylate <=> Hydroxypyruvate + Glycine (R00588, EC 2.6.1.45). Catalysed by alanine-glyoxylate transaminase / serine-glyoxylate transaminase / serine-pyruvate transaminase: HUG12_12340.
3) Hydroxypyruvate <=> D-Glycerate. D-Glycerate + NAD+ <=> Hydroxypyruvate + NADH + H+ (R01388, EC 1.1.1.26). Catalysed by glyoxylate reductase: HUG12_04620.
4) D-Glycerate <=> 2-Phospho-D-glycerate. D-Glycerate + ATP <=> 2-Phospho-D-glycerate + ADP (R08572, EC 2.7.1.165). Catalysed by glycerate 2-kinase: HUG12_04655, HUG12_08255, HUG12_11475.
5) 2-Phospho-D-glycerate <=> Phosphoenolpyruvate. 2-Phospho-D-glycerate <=> Phosphoenolpyruvate + H2O (R00658, EC 4.2.1.11). Catalysed by enolase 1/2/3: eno (HUG12_08250), eno (HUG12_12475).
6) Phosphoenolpyruvate <=> Oxaloacetate. Reaction R00345 (HUG12_07365), as in step 1 of reaction sequence 2.
7) Oxaloacetate <=> (S)-Malate. Reaction R00342 (HUG12_03180, HUG12_08240), as in step 2 of reaction sequence 2.
8) (S)-Malate <=> L-Malyl-CoA. Reaction R01256.
9) L-Malyl-CoA <=> Glyoxylate. L-Malyl-CoA <=> Acetyl-CoA + Glyoxylate (R00473, EC 4.1.3.24). Catalysed by bifunctional (S)-malyl-CoA lyase/thioesterase: HUG12_13540.
10) Glyoxylate <=> Glycine. Reaction R00588 (HUG12_12340), as in step 2 of reaction sequence 5.

Reaction sequence 6 (genes listed for only part of it):
1) beta-D-Glucose 6-phosphate <=> D-Glucono-1,5-lactone 6-phosphate. beta-D-Glucose 6-phosphate + NAD+ <=> D-Glucono-1,5-lactone 6-phosphate + NADH + H+ (R10907, EC 1.1.1.388). Catalysed by NAD+ dependent glucose-6-phosphate dehydrogenase: HUG12_18245.
2) D-Glucono-1,5-lactone 6-phosphate <=> 6-Phospho-D-gluconate. Reaction R02035.
3) 6-Phospho-D-gluconate <=> D-Ribulose 5-phosphate. 6-Phospho-D-gluconate + NADP+ <=> D-Ribulose 5-phosphate + CO2 + NADPH + H+ (R01528, EC 1.1.1.44). Catalysed by 6-phosphogluconate dehydrogenase: gnd (HUG12_03635). Alternatively: 6-Phospho-D-gluconate + NAD+ <=> D-Ribulose 5-phosphate + CO2 + NADH + H+ (R10221, EC 1.1.1.343). Catalysed by 6-phosphogluconate dehydrogenase: gnd.

Further reactions:
Acetyl-CoA <=> Malonyl-CoA. ATP + Acetyl-CoA + HCO3- <=> ADP + Orthophosphate + Malonyl-CoA (R00742, EC 6.4.1.2). Catalysed by acetyl-CoA/propionyl-CoA/long-chain acyl-CoA carboxylase, biotin carboxylase, biotin carboxyl carrier protein: HUG12_13740; acetyl-CoA/propionyl-CoA carboxylase carboxyl transferase subunit: HUG12_13760; acetyl-CoA/propionyl-CoA carboxylase, PccX subunit: HUG12_13755.
Propanoyl-CoA <=> (S)-Methylmalonyl-CoA. ATP + Propanoyl-CoA + HCO3- <=> ADP + Orthophosphate + (S)-Methylmalonyl-CoA (R01859, EC 6.4.1.3). Catalysed by acetyl-CoA/propionyl-CoA/long-chain acyl-CoA carboxylase, biotin carboxylase, biotin carboxyl carrier protein: HUG12_13740; acetyl-CoA/propionyl-CoA carboxylase carboxyl transferase subunit: HUG12_13760; acetyl-CoA/propionyl-CoA carboxylase, PccX subunit: HUG12_13755.
(S)-Methylmalonyl-CoA <=> (R)-Methylmalonyl-CoA. (R)-Methylmalonyl-CoA <=> (S)-Methylmalonyl-CoA (R02765, EC 5.1.99.1). Catalysed by methylmalonyl-CoA/ethylmalonyl-CoA epimerase: mce (HUG12_10265).
(R)-Methylmalonyl-CoA <=> Succinyl-CoA (R00833, EC 5.4.99.2). Catalysed by methylmalonyl-CoA mutase, N-terminal domain: HUG12_01850, HUG12_10260; methylmalonyl-CoA mutase, C-terminal domain: HUG12_17610.
(R)-3-Hydroxybutanoyl-CoA <=> Crotonoyl-CoA. (R)-3-Hydroxybutanoyl-CoA <=> Crotonoyl-CoA + H2O (R03027, EC 4.2.1.55). Catalysed by 3-hydroxybutyryl-CoA dehydratase: HUG12_21050.
(2S)-Ethylmalonyl-CoA <=> (2R)-Ethylmalonyl-CoA (R09979, EC 5.1.99.1). Catalysed by methylmalonyl-CoA/ethylmalonyl-CoA epimerase: mce.
L-Malyl-CoA <=> (S)-Malate. L-Malyl-CoA + H2O <=> (S)-Malate + CoA (R10612, EC 3.1.2.30). Catalysed by bifunctional (S)-malyl-CoA lyase/thioesterase: HUG12_13540.
Oxaloacetate + Acetyl-CoA <=> Citrate. Citrate + CoA <=> Acetyl-CoA + H2O + Oxaloacetate (R00351, EC 2.3.3.1, 2.3.3.5). Catalysed by citrate synthase: HUG12_12855; 2-methylcitrate synthase: HUG12_00265, HUG12_19340.
Isocitrate <=> Oxalosuccinate. Isocitrate + NADP+ <=> Oxalosuccinate + NADPH + H+ (R01899, EC 1.1.1.42). Catalysed by isocitrate dehydrogenase: icd.
Oxalosuccinate <=> 2-Oxoglutarate. Oxalosuccinate <=> 2-Oxoglutarate + CO2 (R00268, EC 1.1.1.42). Catalysed by isocitrate dehydrogenase: icd.
3-Phospho-D-glyceroyl phosphate <=> D-Glyceraldehyde 3-phosphate. D-Glyceraldehyde 3-phosphate + Orthophosphate + NAD+ <=> 3-Phospho-D-glyceroyl phosphate + NADH + H+ (R01061, EC 1.2.1.12, 1.2.1.59). Catalysed by glyceraldehyde 3-phosphate dehydrogenase (phosphorylating): gap (HUG12_18735); glyceraldehyde-3-phosphate dehydrogenase (NAD(P)+) (phosphorylating): HUG12_17725.
3-Phospho-D-glyceroyl phosphate <=> D-Glyceraldehyde 3-phosphate. D-Glyceraldehyde 3-phosphate + Orthophosphate + NADP+ <=> 3-Phospho-D-glyceroyl phosphate + NADPH + H+ (R01063, EC 1.2.1.59). Catalysed by glyceraldehyde-3-phosphate dehydrogenase (NAD(P)+) (phosphorylating): HUG12_17725.
D-Glyceraldehyde 3-phosphate <=> Glycerone phosphate (R01015, EC 5.3.1.1). Catalysed by triosephosphate isomerase (TIM): tpiA (HUG12_11060).
D-Glyceraldehyde 3-phosphate + Glycerone phosphate <=> D-Fructose 1,6-bisphosphate. D-Fructose 1,6-bisphosphate <=> Glycerone phosphate + D-Glyceraldehyde 3-phosphate (R01068, EC 4.1.2.13). Catalysed by fructose-bisphosphate aldolase, class I: HUG12_08715; fructose-bisphosphate aldolase / 2-amino-3,7-dideoxy-D-threo-hept-6-ulosonate synthase: HUG12_16500.
D-Fructose 1,6-bisphosphate <=> D-Fructose 6-phosphate. D-Fructose 1,6-bisphosphate + H2O <=> D-Fructose 6-phosphate + Orthophosphate (R00762, EC 3.1.3.11). Catalysed by fructose-1,6-bisphosphatase I: HUG12_08710.
D-Erythrose 4-phosphate + Glycerone phosphate <=> Sedoheptulose 1,7-bisphosphate. Sedoheptulose 1,7-bisphosphate <=> Glycerone phosphate + D-Erythrose 4-phosphate (R01829, EC 4.1.2.13). Catalysed by fructose-bisphosphate aldolase, class I: HUG12_08715.
D-Ribose 5-phosphate <=> D-Ribulose 5-phosphate (R01056, EC 5.3.1.6). Catalysed by ribose 5-phosphate isomerase A: rpiA (HUG12_02790).
5-Oxopentanoate <=> Glutarate. 5-Oxopentanoate + NAD+ + H2O <=> Glutarate + NADH + H+ (R02401, EC 1.2.1.20). Catalysed by succinate-semialdehyde dehydrogenase / glutarate-semialdehyde dehydrogenase: HUG12_11490.
(S)-2-Hydroxyglutarate <=> 2-Oxoglutarate. (S)-2-Hydroxyglutarate + Quinone <=> 2-Oxoglutarate + Hydroquinone (R12217, EC 1.1.5.13). Catalysed by (S)-2-hydroxyglutarate dehydrogenase: lhgO (HUG12_18730).
Glutaryl-CoA <=> Crotonoyl-CoA. Glutaryl-CoA + Electron-transferring flavoprotein <=> Crotonoyl-CoA + Reduced electron-transferring flavoprotein + CO2 (R02488, EC 1.3.8.6). Catalysed by glutaryl-CoA dehydrogenase: HUG12_02260.
D-Fructose 6-phosphate <=> alpha-D-Glucose 6-phosphate. alpha-D-Glucose 6-phosphate <=> D-Fructose 6-phosphate (R13199, EC 5.3.1.9). Catalysed by glucose-6-phosphate isomerase: HUG12_05965.
alpha-D-Glucose 6-phosphate <=> beta-D-Glucose 6-phosphate (R02739, EC 5.3.1.9). Catalysed by glucose-6-phosphate isomerase: HUG12_05965.
4-Methylbenzyl alcohol <=> p-Tolualdehyde. 4-Methylbenzyl alcohol + NAD+ <=> p-Tolualdehyde + NADH + H+ (R05282, EC 1.1.1.90). Catalysed by aryl-alcohol dehydrogenase: HUG12_20060.
2-Methylbenzyl alcohol <=> 2-Methylbenzaldehyde. 2-Methylbenzyl alcohol + NAD+ <=> 2-Methylbenzaldehyde + NADH + H+ (R05348, EC 1.1.1.90). Catalysed by aryl-alcohol dehydrogenase: HUG12_20060.
3-Methylbenzyl alcohol <=> 3-Methylbenzaldehyde. 3-Methylbenzyl alcohol + NAD+ <=> 3-Methylbenzaldehyde + NADH + H+ (R05347, EC 1.1.1.90). Catalysed by aryl-alcohol dehydrogenase: HUG12_20060.
Phenylacetic acid <=> Phenylacetyl-CoA. ATP + Phenylacetic acid + CoA <=> AMP + Diphosphate + Phenylacetyl-CoA (R02539, EC 6.2.1.30). Catalysed by phenylacetate-CoA ligase: HUG12_20095.
(3S)-3-Hydroxyadipyl-CoA <=> 3-Oxoadipyl-CoA. (3S)-3-Hydroxyadipyl-CoA + NAD+ <=> 3-Oxoadipyl-CoA + NADH + H+ (R06941, EC 1.1.1.157). Catalysed by 3-hydroxybutyryl-CoA dehydrogenase: HUG12_08330, HUG12_08725, HUG12_20220.
3-Oxoadipyl-CoA <=> Succinyl-CoA. Succinyl-CoA + Acetyl-CoA <=> CoA + 3-Oxoadipyl-CoA (R00829, EC 2.3.1.16). Catalysed by acetyl-CoA acyltransferase: HUG12_05785.
5-Formyl-5,6,7,8-tetrahydromethanopterin <=> 5,10-Methenyltetrahydromethanopterin. 5,10-Methenyltetrahydromethanopterin + H2O <=> 5-Formyl-5,6,7,8-tetrahydromethanopterin + H+ (R03464, EC 3.5.4.27). Catalysed by methenyltetrahydromethanopterin cyclohydrolase: HUG12_17145.
5,10-Methylenetetrahydromethanopterin <=> 5-Methyl-5,6,7,8-tetrahydromethanopterin. 5,10-Methylenetetrahydromethanopterin + Reduced coenzyme F420 <=> 5-Methyl-5,6,7,8-tetrahydromethanopterin + Coenzyme F420 (R04464, EC 1.5.98.2). Catalysed by 5,10-methylenetetrahydromethanopterin reductase: HUG12_00730, HUG12_05610.
Coenzyme M 7-mercaptoheptanoylthreonine-phosphate heterodisulfide <=> Coenzyme B + Coenzyme M. Coenzyme B + Coenzyme M + 2 Reduced ferredoxin + 2 CO2 + 2 H+ <=> Coenzyme M 7-mercaptoheptanoylthreonine-phosphate heterodisulfide + 2 Oxidized ferredoxin + 2 Formate (R11944, EC 1.8.98.6). Catalysed by formate dehydrogenase (coenzyme F420) alpha subunit: fdhF (HUG12_20610).
Acetate <=> Acetyl-CoA. ATP + Acetate + CoA <=> AMP + Diphosphate + Acetyl-CoA (R00235, EC 6.2.1.1). Catalysed by acetyl-CoA synthetase: acs (HUG12_01845), HUG12_07760, HUG12_11680.
Maleic acid <=> Fumarate (R01087, EC 5.2.1.1). Catalysed by maleate isomerase: HUG12_01725.
(2R)-3-Sulfolactate <=> 3-Sulfopyruvate. (2R)-3-Sulfolactate + NAD+ <=> 3-Sulfopyruvate + NADH + H+ (R07136, EC 1.1.1.37). Catalysed by malate dehydrogenase: HUG12_03180, HUG12_08240.
D-Galactonate <=> 2-Dehydro-3-deoxy-D-galactonate. D-Galactonate <=> 2-Dehydro-3-deoxy-D-galactonate + H2O (R03033, EC 4.2.1.6). Catalysed by galactonate dehydratase: dgoD (HUG12_08575), dgoD (HUG12_12125).
4-Phospho-L-aspartate <=> L-Aspartate 4-semialdehyde. L-Aspartate 4-semialdehyde + Orthophosphate + NADP+ <=> 4-Phospho-L-aspartate + NADPH + H+ (R02291, EC 1.2.1.11). Catalysed by aspartate-semialdehyde dehydrogenase: asd (HUG12_13555).
L-Aspartate 4-semialdehyde <=> L-2,4-Diaminobutanoate. L-Glutamate + L-Aspartate 4-semialdehyde <=> 2-Oxoglutarate + L-2,4-Diaminobutanoate (R06977, EC 2.6.1.76). Catalysed by diaminobutyrate-2-oxoglutarate transaminase: HUG12_01700, HUG12_17405.
D-Altronate <=> 2-Dehydro-3-deoxy-D-gluconate. D-Altronate <=> 2-Dehydro-3-deoxy-D-gluconate + H2O (R01540, EC 4.2.1.7). Catalysed by altronate dehydratase small subunit: HUG12_05160.
2-Dehydro-3-deoxy-6-phospho-D-gluconate <=> Pyruvate + D-Glyceraldehyde 3-phosphate. 2-Dehydro-3-deoxy-6-phospho-D-gluconate <=> D-Glyceraldehyde 3-phosphate + Pyruvate (R05605, EC 4.1.2.14). Catalysed by 2-dehydro-3-deoxyphosphogluconate aldolase / (4S)-4-hydroxy-2-oxoglutarate aldolase: HUG12_07600.
Oxaloacetate <=> Phosphoenolpyruvate. ATP + Oxaloacetate <=> ADP + Phosphoenolpyruvate + CO2 (R00341, EC 4.1.1.49). Catalysed by phosphoenolpyruvate carboxykinase (ATP): HUG12_12930.

This pathway is Microbial metabolism in diverse environments - Halorarum salinum.
KEGG pathway halu01120
Class: Pathway map
